# Sulfur metabolism - Corynebacterium glutamicum MB001
KEGG pathway cgm00920
Organism: Corynebacterium glutamicum MB001 (Prokaryotes > Bacteria > Actinomycetota > Corynebacterium)
Projected from a reference pathway through KEGG orthologs, so not all of it need apply to this organism.
Class: Metabolism > Energy metabolism

Cysteine biosynthesis, serine => cysteine (module M00021, complete in this genome)
(1) L-Serine => O-Acetyl-L-serine. L-Serine + Acetyl-CoA <=> O-Acetyl-L-serine + CoA (R00586, EC 2.3.1.30). Catalysed by serine O-acetyltransferase: cysE (cgp_2834).
(2) O-Acetyl-L-serine + Hydrogen sulfide => L-Cysteine. O-Acetyl-L-serine + Hydrogen sulfide <=> L-Cysteine + Acetate (R00897, EC 2.5.1.47). Catalysed by cysteine synthase: cysK (cgp_2833).

Assimilatory sulfate reduction, sulfate => H2S (module M00176, partly present)
(1) Sulfate <=> Adenylyl sulfate. ATP + Sulfate <=> Diphosphate + Adenylyl sulfate (R00529, EC 2.7.7.4). Catalysed by sulfate adenylyltransferase subunit 1: cysN (cgp_3114); sulfate adenylyltransferase subunit 2: cysD (cgp_3115).
(2) Adenylyl sulfate => 3'-Phosphoadenylyl sulfate. Reaction R00509. No gene is listed for this step.
(3) 3'-Phosphoadenylyl sulfate => Sulfite. Thioredoxin + 3'-Phosphoadenylyl sulfate <=> Thioredoxin disulfide + Sulfite + Adenosine 3',5'-bisphosphate (R02021, EC 1.8.4.8). Catalysed by phosphoadenosine phosphosulfate reductase: cysH (cgp_3116).
(4) Sulfite <=> Hydrogen sulfide. Hydrogen sulfide + 6 Oxidized ferredoxin + 3 H2O <=> Sulfite + 6 Reduced ferredoxin + 6 H+ (R00859, EC 1.8.7.1). Catalysed by sulfite reductase (ferredoxin): cysI (cgp_3118).

Further reactions
3'-Phosphoadenylyl sulfate => Adenylyl sulfate. 3'-Phosphoadenylyl sulfate + H2O <=> Adenylyl sulfate + Orthophosphate (R00508, EC 3.1.3.7). Catalysed by 3'(2'), 5'-bisphosphate nucleotidase: cgp_0967; bifunctional oligoribonuclease and PAP phosphatase NrnA: cgp_2174.
O-Succinyl-L-homoserine + Hydrogen sulfide => Succinate + L-Homocysteine. O-Succinyl-L-homoserine + Hydrogen sulfide <=> L-Homocysteine + Succinate (R01288, EC 2.5.1.48). Catalysed by cystathionine gamma-synthase: metB (cgp_2687), cgp_3086.
Thiosulfate => Sulfite. Thiosulfate + Cyanide ion <=> Sulfite + Thiocyanate (R01931, EC 2.8.1.1). Catalysed by thiosulfate/3-mercaptopyruvate sulfurtransferase: thtR (cgp_0803), sseA2 (cgp_1613), sseA1 (cgp_3073).
L-Homoserine => O-Succinyl-L-homoserine. Succinyl-CoA + L-Homoserine <=> CoA + O-Succinyl-L-homoserine (R01777, EC 2.3.1.46). Catalysed by homoserine O-acetyltransferase/O-succinyltransferase: metX (cgp_0754), cgp_0961.
Alkanesulfonate => Sulfite. Alkanesulfonate + Reduced FMN + Oxygen <=> Aldehyde + FMN + Sulfite + H2O (R07210, EC 1.14.14.5). Catalysed by FMN reductase: cgp_1850; alkanesulfonate monooxygenase: ssuD2 (cgp_1156), ssuD1 (cgp_1376).
Methanesulfonic acid => Sulfite. Methanesulfonic acid + Reduced FMN + Oxygen <=> FMN + Sulfite + H2O + Formaldehyde (R10206, EC 1.14.14.34, 1.14.14.5). Catalysed by FMN reductase: cgp_1850; alkanesulfonate monooxygenase: ssuD2, ssuD1.

Other genes on the map
ssuA (cgp_1380): ABC-type aliphatic sulfonate transporter, substrate-binding lipoprotein [K15553]
ssuC (cgp_1377): ABC-type aliphatic sulfonate transporter, permease subunit [K15554]
ssuB (cgp_1379): ABC-type aliphatic sulfonate transporter, ATPase subunit [K15555; EC 7.6.2.14]

Modules complete in this genome
Cysteine biosynthesis, serine => cysteine (M00021)
